Bile acid metabolism in Escherichia coli KTE20
Subsystem of AGORA2 Escherichia coli KTE20, a genome-scale metabolic model of Escherichia coli KTE20, version 2.01. It holds 6 reactions and 2 genes.

1. 7-alpha-hydroxysteroid dehydrogenase
   Cholate + Nicotinamide adenine dinucleotide ⇌ 3alpha,12alpha-Dihydroxy-7-oxo-5beta-cholanate + proton + Nicotinamide adenine dinucleotide - reduced  (cytosol)

2. 7-alpha hydroxysteroid dehydrogenase, NAD+ dependent, cholate specific, periplasmatic
   Cholate [periplasm] + Nicotinamide adenine dinucleotide [cytosol] ⇌ 3alpha,12alpha-Dihydroxy-7-oxo-5beta-cholanate [periplasm] + proton [cytosol] + Nicotinamide adenine dinucleotide - reduced [cytosol]

3. 7-alpha hydroxysteroid dehydrogenase, NAD+ dependent, chenodeoxycholate specific, periplasmatic
   chenodeoxycholate [periplasm] + Nicotinamide adenine dinucleotide [cytosol] ⇌ 7-Dehydrochenodeoxycholate [periplasm] + proton [cytosol] + Nicotinamide adenine dinucleotide - reduced [cytosol]

4. Glycodeoxycholate hydrolysis by bile salt hydrolase (EC 3.5.1.24), periplasmatic
   Glycodeoxycholic Acid + Water → deoxycholic acid + Glycine + proton  (periplasm)

5. rxn03289
   3alpha,7alpha,12alpha,24-Tetrahydroxy-5beta-cholestanoyl-CoA + Nicotinamide adenine dinucleotide ⇌ 3alpha,7alpha,12alpha-trihydroxy-24-oxo-5beta-cholestan-26-oyl-CoA(4-) + proton + Nicotinamide adenine dinucleotide - reduced  (cytosol)
   Genes: WE7_RS19300 or WE7_RS10925

6. Taurodeoxycholate hydrolysis by bile salt hydrolase (EC 3.5.1.24), periplasmatic
   Water + Taurodeoxycholic acid → deoxycholic acid + Taurine  (periplasm)

Genes: WE7_RS19300, WE7_RS10925